A KEGG organism pathway
Organism: Bacillus subtilis subsp. subtilis BAB-1 (Prokaryotes > Bacteria > Bacilli > Bacillus)
Genes are placed on KEGG's reference pathway by orthology. The organism may not use every step.

Reaction sequence 1
1. UDP => dUDP. dUDP + Thioredoxin disulfide + H2O <=> Thioredoxin + UDP (R02018, EC 1.17.4.1). Catalysed by ribonucleoside-diphosphate reductase alpha chain: I653_08925; ribonucleoside-diphosphate reductase beta chain: nrdF (I653_08930).
2. dUDP <=> dUTP. ATP + dUDP <=> ADP + dUTP (R02331, EC 2.7.4.6). Catalysed by nucleoside-diphosphate kinase: ndk (I653_10850).
3. dUTP => dUMP. dUTP + H2O <=> dUMP + Diphosphate (R02100, EC 3.6.1.23). Catalysed by dUTP diphosphatase: I653_09135.
4. dUMP => dTMP. dUMP + 5,10-Methylenetetrahydrofolate <=> Dihydrofolate + dTMP (R02101, EC 2.1.1.45). Catalysed by thymidylate synthase: thyA (I653_10360), thyA (I653_09145).
5. dTMP => dTDP. ATP + dTMP <=> ADP + dTDP (R02094, EC 2.7.4.9). Catalysed by dTMP kinase: tmk (I653_00140).
6. dTDP <=> dTTP. ATP + dTDP <=> ADP + dTTP (R02093, EC 2.7.4.6). Catalysed by nucleoside-diphosphate kinase: ndk.

Reaction sequence 2
1. UMP <=> UDP. ATP + UMP <=> ADP + UDP (R00158, EC 2.7.4.22). Catalysed by uridylate kinase: pyrH (I653_08485).
2. UDP <=> UTP. ATP + UDP <=> ADP + UTP (R00156, EC 2.7.4.6). Catalysed by nucleoside-diphosphate kinase: ndk.
3. UTP => CTP. ATP + UTP + Ammonia <=> ADP + Orthophosphate + CTP (R00571, EC 6.3.4.2). Catalysed by CTP synthase: pyrG (I653_18180). Alternatively: ATP + UTP + L-Glutamine + H2O <=> ADP + Orthophosphate + CTP + L-Glutamate (R00573, EC 6.3.4.2). Catalysed by CTP synthase: pyrG.
4. CTP <=> CDP. ATP + CDP <=> ADP + CTP (R00570, EC 2.7.4.6). Catalysed by nucleoside-diphosphate kinase: ndk.

Reaction sequence 3
1. ADP => dADP. dADP + Thioredoxin disulfide + H2O <=> Thioredoxin + ADP (R02017, EC 1.17.4.1). Catalysed by ribonucleoside-diphosphate reductase alpha chain: I653_08925; ribonucleoside-diphosphate reductase beta chain: nrdF.
2. dADP => dATP. ATP + dADP <=> ADP + dATP (R01137, EC 2.7.4.6). Catalysed by nucleoside-diphosphate kinase: ndk.
3. New starting compound: GDP => dGDP. dGDP + Thioredoxin disulfide + H2O <=> GDP + Thioredoxin (R02019, EC 1.17.4.1). Catalysed by ribonucleoside-diphosphate reductase alpha chain: I653_08925; ribonucleoside-diphosphate reductase beta chain: nrdF.
4. dGDP => dGTP. ATP + dGDP <=> ADP + dGTP (R01857, EC 2.7.4.6). Catalysed by nucleoside-diphosphate kinase: ndk.
5. New starting compound: CDP => dCDP. dCDP + Thioredoxin disulfide + H2O <=> Thioredoxin + CDP (R02024, EC 1.17.4.1). Catalysed by ribonucleoside-diphosphate reductase alpha chain: I653_08925; ribonucleoside-diphosphate reductase beta chain: nrdF.
6. dCDP <=> dCTP. ATP + dCDP <=> ADP + dCTP (R02326, EC 2.7.4.6). Catalysed by nucleoside-diphosphate kinase: ndk.
7. New starting compound: UDP => dUDP. Reaction R02018 (I653_08925, nrdF), as in step 1 of reaction sequence 1.
8. dUDP <=> dUTP. Reaction R02331 (ndk), as in step 2 of reaction sequence 1.

Reaction sequence 4
1. L-Glutamine => Carbamoyl phosphate. 2 ATP + L-Glutamine + HCO3- + H2O <=> 2 ADP + Orthophosphate + L-Glutamate + Carbamoyl phosphate (R00575, EC 6.3.5.5). Catalysed by carbamoyl-phosphate synthase large subunit: carB (I653_07985), carB (I653_05705); carbamoyl-phosphate synthase small subunit: I653_07980, I653_05700.
2. Carbamoyl phosphate => N-Carbamoyl-L-aspartate. Carbamoyl phosphate + L-Aspartate <=> Orthophosphate + N-Carbamoyl-L-aspartate (R01397, EC 2.1.3.2). Catalysed by aspartate carbamoyltransferase catalytic subunit: pyrB (I653_07970).
3. N-Carbamoyl-L-aspartate <=> (S)-Dihydroorotate. (S)-Dihydroorotate + H2O <=> N-Carbamoyl-L-aspartate (R01993, EC 3.5.2.3). Catalysed by dihydroorotase: I653_07975.
4. (S)-Dihydroorotate <=> Orotate. (S)-Dihydroorotate + NAD+ <=> Orotate + H+ + NADH (R01869, EC 1.3.1.14). Catalysed by dihydroorotate dehydrogenase electron transfer subunit: I653_07990; dihydroorotate dehydrogenase (NAD+) catalytic subunit: I653_07995.
5. Orotate + 5-Phospho-alpha-D-ribose 1-diphosphate <=> Orotidine 5'-phosphate. Orotidine 5'-phosphate + Diphosphate <=> Orotate + 5-Phospho-alpha-D-ribose 1-diphosphate (R01870, EC 2.4.2.10). Catalysed by orotate phosphoribosyltransferase: pyrE (I653_08005).
6. Orotidine 5'-phosphate => UMP. Orotidine 5'-phosphate <=> UMP + CO2 (R00965, EC 4.1.1.23). Catalysed by orotidine-5'-phosphate decarboxylase: I653_08000.

Further reactions
* Uracil => UMP. UMP + Diphosphate <=> Uracil + 5-Phospho-alpha-D-ribose 1-diphosphate (R00966, EC 2.4.2.9). Catalysed by uracil phosphoribosyltransferase: upp (I653_18045); pyrimidine operon attenuation protein / uracil phosphoribosyltransferase: I653_07960.
* UMP => Uridine. UMP + H2O <=> Uridine + Orthophosphate (R00963, EC 3.1.3.5). Catalysed by 5'-nucleotidase: I653_15600; 2',3'-cyclic-nucleotide 2'-phosphodiesterase / 3'-nucleotidase / 5'-nucleotidase: I653_03925.
* Uridine => UMP. ATP + Uridine <=> ADP + UMP (R00964, EC 2.7.1.48). Catalysed by uridine kinase: I653_12980.
* Uridine => UMP. UTP + Uridine <=> UDP + UMP (R00967). Catalysed by uridine kinase: I653_12980.
* Uridine => UMP. GTP + Uridine <=> GDP + UMP (R00968, EC 2.7.1.48). Catalysed by uridine kinase: I653_12980.
* Uridine => UMP. ITP + Uridine <=> IDP + UMP (R00970). Catalysed by uridine kinase: I653_12980.
* Uridine <=> Uracil. Uridine + Orthophosphate <=> Uracil + alpha-D-Ribose 1-phosphate (R01876, EC 2.4.2.2). Catalysed by pyrimidine-nucleoside phosphorylase: I653_19365.
* Uridine => UMP. dGTP + Uridine <=> dGDP + UMP (R01880). Catalysed by uridine kinase: I653_12980.
* Uridine => UMP. dTTP + Uridine <=> dTDP + UMP (R02097). Catalysed by uridine kinase: I653_12980.
* Uridine => UMP. dCTP + Uridine <=> dCDP + UMP (R02327). Catalysed by uridine kinase: I653_12980.
* Uridine => UMP. dUTP + Uridine <=> dUDP + UMP (R02332). Catalysed by uridine kinase: I653_12980.
* dUMP => dUDP. ATP + dUMP <=> ADP + dUDP (R02098, EC 2.7.4.9). Catalysed by dTMP kinase: tmk.
* dUMP => Deoxyuridine. dUMP + H2O <=> Deoxyuridine + Orthophosphate (R02102, EC 3.1.3.5). Catalysed by 5'-nucleotidase: I653_15600; 2',3'-cyclic-nucleotide 2'-phosphodiesterase / 3'-nucleotidase / 5'-nucleotidase: I653_03925.
* Deoxyuridine => dUMP. ATP + Deoxyuridine <=> ADP + dUMP (R02099, EC 2.7.1.21). Catalysed by thymidine kinase: I653_18130.
* Deoxyuridine <=> Uracil. Deoxyuridine + Orthophosphate <=> Uracil + 2-Deoxy-D-ribose 1-phosphate (R02484, EC 2.4.2.2). Catalysed by pyrimidine-nucleoside phosphorylase: I653_19365.
* dTMP => Thymidine. dTMP + H2O <=> Thymidine + Orthophosphate (R01569, EC 3.1.3.5). Catalysed by 5'-nucleotidase: I653_15600; 2',3'-cyclic-nucleotide 2'-phosphodiesterase / 3'-nucleotidase / 5'-nucleotidase: I653_03925.
* Thymidine => dTMP. ATP + Thymidine <=> ADP + dTMP (R01567, EC 2.7.1.21). Catalysed by thymidine kinase: I653_18130.
* Thymidine <=> Thymine + 2-Deoxy-D-ribose 1-phosphate. Thymidine + Orthophosphate <=> Thymine + 2-Deoxy-D-ribose 1-phosphate (R01570, EC 2.4.2.2). Catalysed by pyrimidine-nucleoside phosphorylase: I653_19365.
* dTTP => dTMP. dTTP + H2O <=> dTMP + Diphosphate (R11323, EC 3.6.1.-). Catalysed by nucleoside triphosphate pyrophosphatase: I653_13370.
* UTP => UMP. UTP + H2O <=> UMP + Diphosphate (R00662, EC 3.6.1.-). Catalysed by nucleoside triphosphate pyrophosphatase: I653_13370.
* CTP => CMP. CTP + H2O <=> CMP + Diphosphate (R00515, EC 3.6.1.-). Catalysed by nucleoside triphosphate pyrophosphatase: I653_13370.
* Cytosine <=> Cytidine. Cytidine + Orthophosphate <=> Cytosine + alpha-D-Ribose 1-phosphate (R02296, EC 2.4.2.2). Catalysed by pyrimidine-nucleoside phosphorylase: I653_19365.
* Cytidine => CMP. ATP + Cytidine <=> ADP + CMP (R00513, EC 2.7.1.48). Catalysed by uridine kinase: I653_12980.
* CMP => Cytidine. CMP + H2O <=> Cytidine + Orthophosphate (R00511, EC 3.1.3.5). Catalysed by 5'-nucleotidase: I653_15600; 2',3'-cyclic-nucleotide 2'-phosphodiesterase / 3'-nucleotidase / 5'-nucleotidase: I653_03925.
* Cytidine => CMP. UTP + Cytidine <=> UDP + CMP (R00516). Catalysed by uridine kinase: I653_12980.
* CMP <=> CDP. ATP + CMP <=> ADP + CDP (R00512, EC 2.7.4.25). Catalysed by CMP/dCMP kinase: cmk (I653_10940).
* dCMP => dUMP. dCMP + H2O <=> dUMP + Ammonia (R01663, EC 3.5.4.12). Catalysed by dCMP deaminase: I653_12315.
* dCMP => Deoxycytidine. dCMP + H2O <=> Deoxycytidine + Orthophosphate (R01664, EC 3.1.3.5). Catalysed by 5'-nucleotidase: I653_15600; 2',3'-cyclic-nucleotide 2'-phosphodiesterase / 3'-nucleotidase / 5'-nucleotidase: I653_03925.
* Deoxycytidine => dCMP. ATP + Deoxycytidine <=> ADP + dCMP (R01666, EC 2.7.1.74). Catalysed by deoxyadenosine/deoxycytidine kinase: I653_00070.
* dCMP <=> dCDP. ATP + dCMP <=> ADP + dCDP (R01665, EC 2.7.4.25). Catalysed by CMP/dCMP kinase: cmk.
* 2'-Deoxy-5-hydroxymethylcytidine-5'-diphosphate => 2'-Deoxy-5-hydroxymethylcytidine-5'-triphosphate. 2'-Deoxy-5-hydroxymethylcytidine-5'-diphosphate + ATP <=> 2'-Deoxy-5-hydroxymethylcytidine-5'-triphosphate + ADP (R00139, EC 2.7.4.6). Catalysed by nucleoside-diphosphate kinase: ndk.
* Deoxycytidine => Deoxyuridine. Deoxycytidine + H2O <=> Deoxyuridine + Ammonia (R02485, EC 3.5.4.5). Catalysed by cytidine deaminase: I653_12165.
* Cytidine => CMP. GTP + Cytidine <=> GDP + CMP (R00517, EC 2.7.1.48). Catalysed by uridine kinase: I653_12980.
* Cytidine => CMP. dATP + Cytidine <=> dADP + CMP (R01548). Catalysed by uridine kinase: I653_12980.
* Cytidine => Uridine. Cytidine + H2O <=> Uridine + Ammonia (R01878, EC 3.5.4.5). Catalysed by cytidine deaminase: I653_12165.
* Cytidine => CMP. dGTP + Cytidine <=> dGDP + CMP (R02091). Catalysed by uridine kinase: I653_12980.
* Cytidine => CMP. dCTP + Cytidine <=> dCDP + CMP (R02371). Catalysed by uridine kinase: I653_12980.
* Cytidine => CMP. dUTP + Cytidine <=> dUDP + CMP (R02372). Catalysed by uridine kinase: I653_12980.
* 2',3'-Cyclic UMP => 3'-UMP. 2',3'-Cyclic UMP + H2O <=> 3'-UMP (R03538, EC 3.1.4.16). Catalysed by 2',3'-cyclic-nucleotide 2'-phosphodiesterase / 3'-nucleotidase / 5'-nucleotidase: I653_03925; 2',3'-cyclic-nucleotide 2'-phosphodiesterase: I653_08705.
* 3'-UMP => Uridine. 3'-UMP + H2O <=> Uridine + Orthophosphate (R01877, EC 3.1.3.6). Catalysed by 2',3'-cyclic-nucleotide 2'-phosphodiesterase / 3'-nucleotidase / 5'-nucleotidase: I653_03925.
* 2',3'-Cyclic CMP => 3'-CMP. 2',3'-Cyclic CMP + H2O <=> 3'-CMP (R03929, EC 3.1.4.16). Catalysed by 2',3'-cyclic-nucleotide 2'-phosphodiesterase / 3'-nucleotidase / 5'-nucleotidase: I653_03925; 2',3'-cyclic-nucleotide 2'-phosphodiesterase: I653_08705.
* 3'-CMP => Cytidine. 3'-CMP + H2O <=> Cytidine + Orthophosphate (R02370, EC 3.1.3.6). Catalysed by 2',3'-cyclic-nucleotide 2'-phosphodiesterase / 3'-nucleotidase / 5'-nucleotidase: I653_03925.

Name of this pathway: Pyrimidine metabolism - Bacillus subtilis subsp. subtilis BAB-1
KEGG pathway bsy00240
Class: Metabolism > Nucleotide metabolism

Modules complete in this genome
* Pyrimidine ribonucleotide biosynthesis, UMP => UDP/UTP,CDP/CTP (M00052)
* Deoxyribonucleotide biosynthesis, ADP/GDP/CDP/UDP => dATP/dGTP/dCTP/dUTP (M00053)
* Pyrimidine deoxyribonucleotide biosynthesis, UDP => dTTP (M00938)
